genome-scale metabolic model for Pseudomonas aeruginosa PAO1 (medeirosfilho1/Integration-paeruginosa): Secondary transporter (part 3 of 3)
Organism: Pseudomonas aeruginosa PAO1
195 reactions and 124 genes.

125. 2',3'-Cyclic CMP transport via proton symport (periplasm to cytoplasm, reversible)
   H+ [cytosol] + 2',3'-Cyclic CMP [cytosol] <-> H+ [periplasm] + 2',3'-Cyclic CMP [periplasm]
   Note: PROTEIN_ASSOCIATION: null
PROTEIN_CLASS: null
SOURCE: Opt208964
DGR: 0
DGR_ERROR: 2
KEGG: null
METACYC: null
BIGG: null
IMO1056: null
KEGG_PATHWAY: null
METACYC_PATHWAY: null
MODELSEED_PATHWAY: null
REFERENCES: null

126. 2',3'-Cyclic UMP transport via proton symport (periplasm to cytoplasm, reversible)
   H+ [cytosol] + 2',3'-Cyclic UMP [cytosol] <-> H+ [periplasm] + 2',3'-Cyclic UMP [periplasm]
   Note: PROTEIN_ASSOCIATION: null
PROTEIN_CLASS: null
SOURCE: Opt208964
DGR: 0
DGR_ERROR: 2
KEGG: null
METACYC: null
BIGG: null
IMO1056: null
KEGG_PATHWAY: null
METACYC_PATHWAY: null
MODELSEED_PATHWAY: null
REFERENCES: null

127. Uridine 2'-phosphate transport via proton symport (periplasm to cytoplasm, reversible)
   H+ [cytosol] + Uridine 2'-phosphate [cytosol] <-> H+ [periplasm] + Uridine 2'-phosphate [periplasm]
   Note: PROTEIN_ASSOCIATION: null
PROTEIN_CLASS: null
SOURCE: Opt208964
DGR: 0
DGR_ERROR: 2
KEGG: null
METACYC: null
BIGG: null
IMO1056: null
KEGG_PATHWAY: null
METACYC_PATHWAY: null
MODELSEED_PATHWAY: null
REFERENCES: null

128. L-Threonine phosphate transport via proton symport (periplasm to cytoplasm, reversible)
   H+ [cytosol] + L-Threonine phosphate [cytosol] <-> H+ [periplasm] + L-Threonine phosphate [periplasm]
   Note: PROTEIN_ASSOCIATION: null
PROTEIN_CLASS: null
SOURCE: Opt208964
DGR: 0
DGR_ERROR: 2
KEGG: null
METACYC: null
BIGG: null
IMO1056: null
KEGG_PATHWAY: null
METACYC_PATHWAY: null
MODELSEED_PATHWAY: null
REFERENCES: null

129. Malonate transport via sodium symport (periplasm to cytoplasm, reversible)
   Malonate [periplasm] + Na+ [periplasm] <-> Malonate [cytosol] + Na+ [cytosol]
   Genes: PA0215 and PA0216
   Note: PROTEIN_ASSOCIATION: PA0215 and PA0216
PROTEIN_CLASS: 2.A.70
SOURCE: iMO1056|Opt208964
DGR: 0
DGR_ERROR: 2
KEGG: null
METACYC: null
BIGG: null
IMO1056: MALNtir
KEGG_PATHWAY: null
METACYC_PATHWAY: null
MODELSEED_PATHWAY: null
REFERENCES: null

130. Benzoate transport via proton symport (periplasm to cytoplasm, reversible)
   H+ [periplasm] + Benzoate [periplasm] -> H+ [cytosol] + Benzoate [cytosol]
   Genes: (PA1651) or (PA4900)
   Note: PROTEIN_ASSOCIATION: PA4900 or PA1651
PROTEIN_CLASS: 1.B.6
SOURCE: Curation
DGR: 0
DGR_ERROR: 2
KEGG: null
METACYC: null
BIGG: null
IMO1056: null
KEGG_PATHWAY: null
METACYC_PATHWAY: null
MODELSEED_PATHWAY: null
REFERENCES: null

131. 2-Oxobutanoate transport via proton symport (periplasm to cytoplasm, reversible)
   H+ [cytosol] + 2-Oxobutyrate [cytosol] <-> H+ [periplasm] + 2-Oxobutyrate [periplasm]
   Note: PROTEIN_ASSOCIATION: null
PROTEIN_CLASS: null
SOURCE: Opt208964
DGR: 0
DGR_ERROR: 2
KEGG: null
METACYC: null
BIGG: null
IMO1056: null
KEGG_PATHWAY: null
METACYC_PATHWAY: null
MODELSEED_PATHWAY: null
REFERENCES: null

132. Lanthionine transport via proton antiport (periplasm to cytoplasm, reversible)
   Lanthionine [cytosol] + H+ [periplasm] <-> H+ [cytosol] + Lanthionine [periplasm]
   Note: PROTEIN_ASSOCIATION: null
PROTEIN_CLASS: null
SOURCE: Opt208964
DGR: 0
DGR_ERROR: 2
KEGG: null
METACYC: null
BIGG: null
IMO1056: null
KEGG_PATHWAY: null
METACYC_PATHWAY: null
MODELSEED_PATHWAY: null
REFERENCES: null

133. Acetylcysteine transport via proton symport (periplasm to cytoplasm, reversible)
   H+ [cytosol] + Acetylcysteine [cytosol] <-> H+ [periplasm] + Acetylcysteine [periplasm]
   Note: PROTEIN_ASSOCIATION: null
PROTEIN_CLASS: null
SOURCE: Opt208964
DGR: 0
DGR_ERROR: 2
KEGG: null
METACYC: null
BIGG: null
IMO1056: null
KEGG_PATHWAY: null
METACYC_PATHWAY: null
MODELSEED_PATHWAY: null
REFERENCES: null

134. L-Djenkolic acid transport via proton symport (periplasm to cytoplasm, reversible)
   H+ [cytosol] + Djenkolate [cytosol] <-> H+ [periplasm] + Djenkolate [periplasm]
   Note: PROTEIN_ASSOCIATION: null
PROTEIN_CLASS: null
SOURCE: Opt208964
DGR: 0
DGR_ERROR: 2
KEGG: null
METACYC: null
BIGG: null
IMO1056: null
KEGG_PATHWAY: null
METACYC_PATHWAY: null
MODELSEED_PATHWAY: null
REFERENCES: null

135. Sorbate transport via proton symport (periplasm to cytoplasm, reversible)
   H+ [cytosol] + sorbate [cytosol] <-> H+ [periplasm] + sorbate [periplasm]
   Note: PROTEIN_ASSOCIATION: null
PROTEIN_CLASS: null
SOURCE: Opt208964
DGR: 0
DGR_ERROR: 2
KEGG: null
METACYC: null
BIGG: null
IMO1056: null
KEGG_PATHWAY: null
METACYC_PATHWAY: null
MODELSEED_PATHWAY: null
REFERENCES: null

136. Tween 80 transport via proton symport (periplasm to cytoplasm, reversible)
   H+ [cytosol] + Tween 80 [cytosol] <-> H+ [periplasm] + Tween 80 [periplasm]
   Note: PROTEIN_ASSOCIATION: null
PROTEIN_CLASS: null
SOURCE: Opt208964
DGR: 0
DGR_ERROR: 2
KEGG: null
METACYC: null
BIGG: null
IMO1056: null
KEGG_PATHWAY: null
METACYC_PATHWAY: null
MODELSEED_PATHWAY: null
REFERENCES: null

137. Glutathione transport via proton symport (periplasm to cytoplasm, reversible)
   GSH [cytosol] + H+ [cytosol] <-> GSH [periplasm] + H+ [periplasm]
   Note: PROTEIN_ASSOCIATION: null
PROTEIN_CLASS: null
SOURCE: Opt208964
DGR: 0
DGR_ERROR: 2
KEGG: null
METACYC: null
BIGG: null
IMO1056: null
KEGG_PATHWAY: null
METACYC_PATHWAY: null
MODELSEED_PATHWAY: null
REFERENCES: null

138. Ethionine transport via proton symport (periplasm to cytoplasm, reversible)
   H+ [cytosol] + Ethionine [cytosol] <-> H+ [periplasm] + Ethionine [periplasm]
   Note: PROTEIN_ASSOCIATION: null
PROTEIN_CLASS: null
SOURCE: Opt208964
DGR: 0
DGR_ERROR: 2
KEGG: null
METACYC: null
BIGG: null
IMO1056: null
KEGG_PATHWAY: null
METACYC_PATHWAY: null
MODELSEED_PATHWAY: null
REFERENCES: null

139. Sebacic acid transport via proton symport (periplasm to cytoplasm, reversible)
   2 H+ [cytosol] + sebacate [cytosol] <-> 2 H+ [periplasm] + sebacate [periplasm]
   Note: PROTEIN_ASSOCIATION: null
PROTEIN_CLASS: null
SOURCE: Opt208964
DGR: 0
DGR_ERROR: 2
KEGG: null
METACYC: null
BIGG: null
IMO1056: null
KEGG_PATHWAY: null
METACYC_PATHWAY: null
MODELSEED_PATHWAY: null
REFERENCES: null

140. 2',3'-Cyclic GMP transport via proton symport (periplasm to cytoplasm, reversible)
   H+ [cytosol] + 2',3'-Cyclic GMP [cytosol] <-> H+ [periplasm] + 2',3'-Cyclic GMP [periplasm]
   Note: PROTEIN_ASSOCIATION: null
PROTEIN_CLASS: null
SOURCE: Opt208964
DGR: 0
DGR_ERROR: 2
KEGG: null
METACYC: null
BIGG: null
IMO1056: null
KEGG_PATHWAY: null
METACYC_PATHWAY: null
MODELSEED_PATHWAY: null
REFERENCES: null

141. 4-Hydroxybenzoate transport via proton symport (periplasm to cytoplasm, reversible)
   H+ [periplasm] + 4-Hydroxybenzoate [periplasm] <-> H+ [cytosol] + 4-Hydroxybenzoate [cytosol]
   Genes: (pcaK [PA0235]) or (PA2006) or (PA2472)
   Note: PROTEIN_ASSOCIATION: PcaK or PA2006 or PA2472
PROTEIN_CLASS: 2.A.1.15
SOURCE: iMO1056|Opt208964
DGR: 0
DGR_ERROR: 2
KEGG: null
METACYC: null
BIGG: null
IMO1056: 4HBZt
KEGG_PATHWAY: null
METACYC_PATHWAY: null
MODELSEED_PATHWAY: null
REFERENCES: null

142. Decanoic acid transport via proton symport (periplasm to cytoplasm, reversible)
   H+ [cytosol] + Decanoate [cytosol] <-> H+ [periplasm] + Decanoate [periplasm]
   Genes: PA2002
   Note: PROTEIN_ASSOCIATION: PA2002
PROTEIN_CLASS: 2.A.73.1
SOURCE: Opt208964
DGR: 0
DGR_ERROR: 2
KEGG: null
METACYC: null
BIGG: null
IMO1056: null
KEGG_PATHWAY: null
METACYC_PATHWAY: null
MODELSEED_PATHWAY: null
REFERENCES: null

143. (S)-2-Methylmalate transport via proton symport (periplasm to cytoplasm, reversible)
   2 H+ [cytosol] + S-Citramalate [cytosol] <-> 2 H+ [periplasm] + S-Citramalate [periplasm]
   Note: PROTEIN_ASSOCIATION: null
PROTEIN_CLASS: null
SOURCE: Opt208964
DGR: 0
DGR_ERROR: 2
KEGG: null
METACYC: null
BIGG: null
IMO1056: null
KEGG_PATHWAY: null
METACYC_PATHWAY: null
MODELSEED_PATHWAY: null
REFERENCES: null

144. Hypotaurine transport via proton symport (periplasm to cytoplasm, reversible)
   H+ [cytosol] + Hypotaurine [cytosol] <-> H+ [periplasm] + Hypotaurine [periplasm]
   Note: PROTEIN_ASSOCIATION: null
PROTEIN_CLASS: null
SOURCE: Opt208964
DGR: 0
DGR_ERROR: 2
KEGG: null
METACYC: null
BIGG: null
IMO1056: null
KEGG_PATHWAY: null
METACYC_PATHWAY: null
MODELSEED_PATHWAY: null
REFERENCES: null

145. 3-Hydroxy-2-methylpropanoate transport via proton symport (periplasm to cytoplasm, reversible)
   H+ [cytosol] + 3-Hydroxyisobutyrate [cytosol] <-> H+ [periplasm] + 3-Hydroxyisobutyrate [periplasm]
   Note: PROTEIN_ASSOCIATION: null
PROTEIN_CLASS: null
SOURCE: Opt208964
DGR: 0
DGR_ERROR: 2
KEGG: null
METACYC: null
BIGG: null
IMO1056: null
KEGG_PATHWAY: null
METACYC_PATHWAY: null
MODELSEED_PATHWAY: null
REFERENCES: null

146. Itaconate transport via proton symport (periplasm to cytoplasm, reversible)
   2 H+ [cytosol] + Itaconate [cytosol] <-> 2 H+ [periplasm] + Itaconate [periplasm]
   Note: PROTEIN_ASSOCIATION: null
PROTEIN_CLASS: null
SOURCE: Opt208964
DGR: 0
DGR_ERROR: 2
KEGG: null
METACYC: null
BIGG: null
IMO1056: null
KEGG_PATHWAY: null
METACYC_PATHWAY: null
MODELSEED_PATHWAY: null
REFERENCES: null

147. Acetamide transport via proton symport (periplasm to cytoplasm, reversible)
   H+ [cytosol] + Acetamide [cytosol] <-> H+ [periplasm] + Acetamide [periplasm]
   Note: PROTEIN_ASSOCIATION: null
PROTEIN_CLASS: null
SOURCE: Opt208964
DGR: 0
DGR_ERROR: 2
KEGG: null
METACYC: null
BIGG: null
IMO1056: null
KEGG_PATHWAY: null
METACYC_PATHWAY: null
MODELSEED_PATHWAY: null
REFERENCES: null

148. 5-Aminopentanoate transport via proton symport (periplasm to cytoplasm, reversible)
   H+ [cytosol] + 5-Aminopentanoate [cytosol] <-> H+ [periplasm] + 5-Aminopentanoate [periplasm]
   Note: PROTEIN_ASSOCIATION: null
PROTEIN_CLASS: null
SOURCE: Opt208964
DGR: 0
DGR_ERROR: 2
KEGG: null
METACYC: null
BIGG: null
IMO1056: null
KEGG_PATHWAY: null
METACYC_PATHWAY: null
MODELSEED_PATHWAY: null
REFERENCES: null

149. 3-Sulfino-L-alanine transport via proton antiport (periplasm to cytoplasm, reversible)
   3-Sulfinoalanine [cytosol] + H+ [periplasm] <-> H+ [cytosol] + 3-Sulfinoalanine [periplasm]
   Note: PROTEIN_ASSOCIATION: null
PROTEIN_CLASS: null
SOURCE: Opt208964
DGR: 0
DGR_ERROR: 2
KEGG: null
METACYC: null
BIGG: null
IMO1056: null
KEGG_PATHWAY: null
METACYC_PATHWAY: null
MODELSEED_PATHWAY: null
REFERENCES: null

150. N-Acetylmethionine transport via proton symport (periplasm to cytoplasm, reversible)
   H+ [cytosol] + N-Acetylmethionine [cytosol] <-> H+ [periplasm] + N-Acetylmethionine [periplasm]
   Note: PROTEIN_ASSOCIATION: null
PROTEIN_CLASS: null
SOURCE: Opt208964
DGR: 0
DGR_ERROR: 2
KEGG: null
METACYC: null
BIGG: null
IMO1056: null
KEGG_PATHWAY: null
METACYC_PATHWAY: null
MODELSEED_PATHWAY: null
REFERENCES: null

151. Quinate transport via proton symport (periplasm to cytoplasm, reversible)
   H+ [cytosol] + Quinate [cytosol] <-> H+ [periplasm] + Quinate [periplasm]
   Note: PROTEIN_ASSOCIATION: null
PROTEIN_CLASS: null
SOURCE: Opt208964
DGR: 0
DGR_ERROR: 2
KEGG: null
METACYC: null
BIGG: null
IMO1056: null
KEGG_PATHWAY: null
METACYC_PATHWAY: null
MODELSEED_PATHWAY: null
REFERENCES: null

152. Lipoamide transport via proton symport (periplasm to cytoplasm, reversible)
   H+ [cytosol] + Lipoamide [cytosol] <-> H+ [periplasm] + Lipoamide [periplasm]
   Note: PROTEIN_ASSOCIATION: null
PROTEIN_CLASS: null
SOURCE: Opt208964
DGR: 0
DGR_ERROR: 2
KEGG: null
METACYC: null
BIGG: null
IMO1056: null
KEGG_PATHWAY: null
METACYC_PATHWAY: null
MODELSEED_PATHWAY: null
REFERENCES: null

153. Phosphotyrosine transport via proton symport (periplasm to cytoplasm, reversible)
   H+ [cytosol] + Phosphotyrosine [cytosol] <-> H+ [periplasm] + Phosphotyrosine [periplasm]
   Note: PROTEIN_ASSOCIATION: null
PROTEIN_CLASS: null
SOURCE: Opt208964
DGR: 0
DGR_ERROR: 2
KEGG: null
METACYC: null
BIGG: null
IMO1056: null
KEGG_PATHWAY: null
METACYC_PATHWAY: null
MODELSEED_PATHWAY: null
REFERENCES: null

154. D-Glucose 1-phosphate transport via proton symport (periplasm to cytoplasm, reversible)
   H+ [cytosol] + Glucose-1-phosphate [cytosol] <-> H+ [periplasm] + Glucose-1-phosphate [periplasm]
   Note: PROTEIN_ASSOCIATION: null
PROTEIN_CLASS: null
SOURCE: Opt208964
DGR: 0
DGR_ERROR: 2
KEGG: null
METACYC: null
BIGG: null
IMO1056: null
KEGG_PATHWAY: null
METACYC_PATHWAY: null
MODELSEED_PATHWAY: null
REFERENCES: null

155. 4-Aminobenzenesulfonate transport via proton symport (periplasm to cytoplasm, reversible)
   H+ [cytosol] + Sulfanilic acid [cytosol] <-> H+ [periplasm] + Sulfanilic acid [periplasm]
   Note: PROTEIN_ASSOCIATION: null
PROTEIN_CLASS: null
SOURCE: Opt208964
DGR: 0
DGR_ERROR: 2
KEGG: null
METACYC: null
BIGG: null
IMO1056: null
KEGG_PATHWAY: null
METACYC_PATHWAY: null
MODELSEED_PATHWAY: null
REFERENCES: null

156. 1-(4-Hydroxyphenyl)-2-aminoethanol transport via proton antiport (periplasm to cytoplasm, reversible)
   Octopamine [cytosol] + H+ [periplasm] <-> H+ [cytosol] + Octopamine [periplasm]
   Note: PROTEIN_ASSOCIATION: null
PROTEIN_CLASS: null
SOURCE: Opt208964
DGR: 0
DGR_ERROR: 2
KEGG: null
METACYC: null
BIGG: null
IMO1056: null
KEGG_PATHWAY: null
METACYC_PATHWAY: null
MODELSEED_PATHWAY: null
REFERENCES: null

157. Mannitol transport via proton symport (periplasm to cytoplasm, reversible)
   H+ [cytosol] + D-Mannitol [cytosol] <-> H+ [periplasm] + D-Mannitol [periplasm]
   Note: PROTEIN_ASSOCIATION: null
PROTEIN_CLASS: null
SOURCE: Opt208964
DGR: 0
DGR_ERROR: 2
KEGG: null
METACYC: TRANS-RXNAVI-27173.ce.brachyexp.MANNITOL_MANNITOL
BIGG: U163
IMO1056: null
KEGG_PATHWAY: null
METACYC_PATHWAY: null
MODELSEED_PATHWAY: null
REFERENCES: null

158. Trans-4-Hydroxy-L-proline transport via proton symport (periplasm to cytoplasm, reversible)
   H+ [cytosol] + trans-4-Hydroxy-L-proline [cytosol] <-> H+ [periplasm] + trans-4-Hydroxy-L-proline [periplasm]
   Note: PROTEIN_ASSOCIATION: null
PROTEIN_CLASS: null
SOURCE: Opt208964
DGR: 0
DGR_ERROR: 2
KEGG: null
METACYC: null
BIGG: null
IMO1056: null
KEGG_PATHWAY: null
METACYC_PATHWAY: null
MODELSEED_PATHWAY: null
REFERENCES: null

159. Tween 20 transport via proton symport (periplasm to cytoplasm, reversible)
   H+ [cytosol] + Tween 20 [cytosol] <-> H+ [periplasm] + Tween 20 [periplasm]
   Note: PROTEIN_ASSOCIATION: null
PROTEIN_CLASS: null
SOURCE: Opt208964
DGR: 0
DGR_ERROR: 2
KEGG: null
METACYC: null
BIGG: null
IMO1056: null
KEGG_PATHWAY: null
METACYC_PATHWAY: null
MODELSEED_PATHWAY: null
REFERENCES: null

160. Hexanoic acid transport via proton symport (periplasm to cytoplasm, reversible)
   H+ [cytosol] + Hexanoate [cytosol] <-> H+ [periplasm] + Hexanoate [periplasm]
   Genes: PA2002
   Note: PROTEIN_ASSOCIATION: PA2002
PROTEIN_CLASS: 2.A.73.1
SOURCE: Opt208964
DGR: 0
DGR_ERROR: 2
KEGG: null
METACYC: null
BIGG: null
IMO1056: null
KEGG_PATHWAY: null
METACYC_PATHWAY: null
MODELSEED_PATHWAY: null
REFERENCES: null

161. L-Carnitine transport via proton symport (periplasm to cytoplasm, reversible)
   H+ [cytosol] + Carnitine [cytosol] <-> H+ [periplasm] + Carnitine [periplasm]
   Note: PROTEIN_ASSOCIATION: null
PROTEIN_CLASS: null
SOURCE: Opt208964
DGR: 0
DGR_ERROR: 2
KEGG: null
METACYC: null
BIGG: null
IMO1056: null
KEGG_PATHWAY: null
METACYC_PATHWAY: null
MODELSEED_PATHWAY: null
REFERENCES: null

162. Thiourea transport via proton symport (periplasm to cytoplasm, reversible)
   H+ [cytosol] + Thiourea [cytosol] <-> H+ [periplasm] + Thiourea [periplasm]
   Note: PROTEIN_ASSOCIATION: null
PROTEIN_CLASS: null
SOURCE: Opt208964
DGR: 0
DGR_ERROR: 2
KEGG: null
METACYC: null
BIGG: null
IMO1056: null
KEGG_PATHWAY: null
METACYC_PATHWAY: null
MODELSEED_PATHWAY: null
REFERENCES: null

163. Glycerol 2-phosphate transport via proton symport (periplasm to cytoplasm, reversible)
   H+ [cytosol] + Glycerol 2-phosphate [cytosol] <-> H+ [periplasm] + Glycerol 2-phosphate [periplasm]
   Note: PROTEIN_ASSOCIATION: null
PROTEIN_CLASS: null
SOURCE: Opt208964
DGR: 0
DGR_ERROR: 2
KEGG: null
METACYC: null
BIGG: null
IMO1056: null
KEGG_PATHWAY: null
METACYC_PATHWAY: null
MODELSEED_PATHWAY: null
REFERENCES: null

164. N-Acetyl-L-glutamate transport via proton symport (periplasm to cytoplasm, reversible)
   2 H+ [cytosol] + N-Acetyl-L-glutamate [cytosol] <-> 2 H+ [periplasm] + N-Acetyl-L-glutamate [periplasm]
   Note: PROTEIN_ASSOCIATION: null
PROTEIN_CLASS: null
SOURCE: Opt208964
DGR: 0
DGR_ERROR: 2
KEGG: null
METACYC: null
BIGG: null
IMO1056: null
KEGG_PATHWAY: null
METACYC_PATHWAY: null
MODELSEED_PATHWAY: null
REFERENCES: null

165. D-Cysteine transport via proton symport (periplasm to cytoplasm, reversible)
   H+ [cytosol] + D-Cysteine [cytosol] <-> H+ [periplasm] + D-Cysteine [periplasm]
   Note: PROTEIN_ASSOCIATION: null
PROTEIN_CLASS: null
SOURCE: Opt208964
DGR: 0
DGR_ERROR: 2
KEGG: null
METACYC: null
BIGG: null
IMO1056: null
KEGG_PATHWAY: null
METACYC_PATHWAY: null
MODELSEED_PATHWAY: null
REFERENCES: null

166. D-Glucosamine 6-phosphate transport via proton symport (periplasm to cytoplasm, reversible)
   H+ [cytosol] + D-Glucosamine phosphate [cytosol] <-> H+ [periplasm] + D-Glucosamine phosphate [periplasm]
   Note: PROTEIN_ASSOCIATION: null
PROTEIN_CLASS: null
SOURCE: Opt208964
DGR: 0
DGR_ERROR: 2
KEGG: null
METACYC: null
BIGG: null
IMO1056: null
KEGG_PATHWAY: null
METACYC_PATHWAY: null
MODELSEED_PATHWAY: null
REFERENCES: null

167. Cysteamine transport via proton antiport (periplasm to cytoplasm, reversible)
   Cysteamine [cytosol] + H+ [periplasm] <-> H+ [cytosol] + Cysteamine [periplasm]
   Note: PROTEIN_ASSOCIATION: null
PROTEIN_CLASS: null
SOURCE: Opt208964
DGR: 0
DGR_ERROR: 2
KEGG: null
METACYC: null
BIGG: null
IMO1056: null
KEGG_PATHWAY: null
METACYC_PATHWAY: null
MODELSEED_PATHWAY: null
REFERENCES: null

168. 2-Dehydro-D-gluconate import via proton symport (periplasm to cytoplasm, irrversible)
   H+ [periplasm] + 2-Dehydro-D-gluconate [periplasm] -> H+ [cytosol] + 2-Dehydro-D-gluconate [cytosol]
   Genes: PA2262
   Note: PROTEIN_ASSOCIATION: PA2262
PROTEIN_CLASS: null
SOURCE: Curation
DGR: 0
DGR_ERROR: 2
KEGG: null
METACYC: null
BIGG: null
IMO1056: null
KEGG_PATHWAY: null
METACYC_PATHWAY: null
MODELSEED_PATHWAY: null
REFERENCES: null

169. Cobalt transport out via proton antiporter (periplasm to cytoplasm, irreversible)
   Co2+ [cytosol] + H+ [periplasm] -> H+ [cytosol] + Co2+ [periplasm]
   Genes: czcA [PA2520] and czcB [PA2521] and czcC [PA2522]
   Note: PROTEIN_ASSOCIATION: CzcC and CzcA and CzcB
PROTEIN_CLASS: 2.A.6.1.2
SOURCE: iMO1056
DGR: 0
DGR_ERROR: 2
KEGG: null
METACYC: TRANS-RXNBWI-115525.ce.maizeexp.CO+2_CO+2
BIGG: COBALTt|COBALTt3
IMO1056: COBALTt
KEGG_PATHWAY: null
METACYC_PATHWAY: null
MODELSEED_PATHWAY: null
REFERENCES: null

170. Ascorbate transport via proton symport (periplasm to cytoplasm, reversible)
   L-Ascorbate [periplasm] + H+ [periplasm] -> L-Ascorbate [cytosol] + H+ [cytosol]
   Note: PROTEIN_ASSOCIATION: null
PROTEIN_CLASS: null
SOURCE: iMO1056
DGR: 0
DGR_ERROR: 2
KEGG: null
METACYC: TRANS-RXN-208.ce
BIGG: null
IMO1056: ASCt2
KEGG_PATHWAY: null
METACYC_PATHWAY: null
MODELSEED_PATHWAY: null
REFERENCES: null

171. Glutarate imsport via proton symport (periplasm to cytoplasm, irreversible)
   H+ [periplasm] + Glutarate [periplasm] -> H+ [cytosol] + Glutarate [cytosol]
   Note: PROTEIN_ASSOCIATION: null
PROTEIN_CLASS: null
SOURCE: iMO1056
DGR: null
DGR_ERROR: 2
KEGG: null
METACYC: null
BIGG: null
IMO1056: GLUTARt
KEGG_PATHWAY: null
METACYC_PATHWAY: null
MODELSEED_PATHWAY: null
REFERENCES: null

172. Muconate transport via proton symport (periplasm to cytoplasm, reversible)
   H+ [periplasm] + cis,cis-Muconate [periplasm] <-> H+ [cytosol] + cis,cis-Muconate [cytosol]
   Genes: mucK [PA1019]
   Note: PROTEIN_ASSOCIATION: MucK
PROTEIN_CLASS: 2.A.1.15
SOURCE: iMO1056
DGR: null
DGR_ERROR: 2
KEGG: null
METACYC: null
BIGG: null
IMO1056: MUCtr
KEGG_PATHWAY: null
METACYC_PATHWAY: null
MODELSEED_PATHWAY: null
REFERENCES: null

173. 2-Oxohexanedioic acid transport via proton symport (periplasm to cytoplasm, reversible)
   H+ [periplasm] + 2-oxohexanedioic acid [periplasm] -> H+ [cytosol] + 2-oxohexanedioic acid [cytosol]
   Note: PROTEIN_ASSOCIATION: null
PROTEIN_CLASS: null
SOURCE: iMO1056
DGR: null
DGR_ERROR: 2
KEGG: null
METACYC: null
BIGG: null
IMO1056: OHEXAt2
KEGG_PATHWAY: null
METACYC_PATHWAY: null
MODELSEED_PATHWAY: null
REFERENCES: null

174. Zinc export via proton antiport (cytoplasm to periplasm, irreversible)
   Zn2+ [cytosol] + H+ [periplasm] -> H+ [cytosol] + Zn2+ [periplasm]
   Genes: (czcA [PA2520]) or (PA4467)
   Note: PROTEIN_ASSOCIATION: PA4467 or CzcA
PROTEIN_CLASS: 2.A.6.1.2|2.A.5.5
SOURCE: iMO1056
DGR: 0
DGR_ERROR: 2
KEGG: null
METACYC: TRANS-RXNAVI-27096.ce
BIGG: null
IMO1056: ZN2t
KEGG_PATHWAY: null
METACYC_PATHWAY: null
MODELSEED_PATHWAY: null
REFERENCES: null

175. D-Proline transport via sodium symport (periplasm to cytoplasm, reversible)
   D-Proline [periplasm] + Na+ [periplasm] <-> D-Proline [cytosol] + Na+ [cytosol]
   Genes: (putP [PA0783]) or (PA0789) or (PA4343) or (PA5097)
   Note: PROTEIN_ASSOCIATION: PutP or PA0789 or PA5097 or PA4343
PROTEIN_CLASS: 2.A.21.2|2.A.3.1|2.A.3.1.9
SOURCE: Curation
DGR: null
DGR_ERROR: null
KEGG: null
METACYC: null
BIGG: null
IMO1056: null
KEGG_PATHWAY: null
METACYC_PATHWAY: null
MODELSEED_PATHWAY: null
REFERENCES: null

176. Choline sulfate import via proton symport (periplasm to cytoplasm, irreversible)
   H+ [periplasm] + Choline sulfate [periplasm] -> H+ [cytosol] + Choline sulfate [cytosol]
   Genes: (PA3933) or (PA5291) or (betT1 [PA5375])
   Note: PROTEIN_ASSOCIATION: PA3933 or PA5291 or BetT1
PROTEIN_CLASS: 2.A.15.1.3|2.A.15.1.4
SOURCE: Curation
DGR: null
DGR_ERROR: null
KEGG: null
METACYC: null
BIGG: null
IMO1056: null
KEGG_PATHWAY: null
METACYC_PATHWAY: null
MODELSEED_PATHWAY: null
REFERENCES: null

177. Pyrophosphate import via proton symport (periplasm to cytoplasm, irreversible)
   PPi [periplasm] + H+ [periplasm] -> PPi [cytosol] + H+ [cytosol]
   Note: PROTEIN_ASSOCIATION: null
PROTEIN_CLASS: null
SOURCE: Curation
DGR: null
DGR_ERROR: null
KEGG: null
METACYC: null
BIGG: null
IMO1056: null
KEGG_PATHWAY: null
METACYC_PATHWAY: null
MODELSEED_PATHWAY: null
REFERENCES: null

178. Octanoic acid transport via proton symport (periplasm to cytoplasm, reversible)
   H+ [periplasm] + octanoate [periplasm] <-> H+ [cytosol] + octanoate [cytosol]
   Genes: PA2002
   Note: PROTEIN_ASSOCIATION: PA2002
PROTEIN_CLASS: 2.A.73.1
SOURCE: Curation
DGR: null
DGR_ERROR: null
KEGG: null
METACYC: null
BIGG: null
IMO1056: null
KEGG_PATHWAY: null
METACYC_PATHWAY: null
MODELSEED_PATHWAY: null
REFERENCES: null

179. Butenoate transport via proton symport (periplasm to cytoplasm, reversible)
   H+ [periplasm] + 2-Butenoate [periplasm] -> H+ [cytosol] + 2-Butenoate [cytosol]
   Genes: PA2002
   Note: PROTEIN_ASSOCIATION: PA2002
PROTEIN_CLASS: 2.A.73.1
SOURCE: Curation
DGR: null
DGR_ERROR: null
KEGG: null
METACYC: null
BIGG: null
IMO1056: null
KEGG_PATHWAY: null
METACYC_PATHWAY: null
MODELSEED_PATHWAY: null
REFERENCES: null

180. Propenoate transport via sodium symport (periplasm to cytoplasm)
   Acrylate [periplasm] + Na+ [periplasm] <-> Acrylate [cytosol] + Na+ [cytosol]
   Genes: putP [PA0783]
   Note: PROTEIN_ASSOCIATION: PutP
PROTEIN_CLASS: 2.A.21.2
SOURCE: Curation
DGR: null
DGR_ERROR: null
KEGG: null
METACYC: null
BIGG: null
IMO1056: null
KEGG_PATHWAY: null
METACYC_PATHWAY: null
MODELSEED_PATHWAY: null
REFERENCES: null

181. Transport of 3-Hydroxyisovalerate via proton symport (periplasm to cytoplasm, reversible)
   H+ [cytosol] + 3-Hydroxyisovalerate [cytosol] <-> H+ [periplasm] + 3-Hydroxyisovalerate [periplasm]
   Note: PROTEIN_ASSOCIATION: null
PROTEIN_CLASS: null
SOURCE: Curation
DGR: null
DGR_ERROR: null
KEGG: null
METACYC: null
BIGG: null
IMO1056: null
KEGG_PATHWAY: null
METACYC_PATHWAY: null
MODELSEED_PATHWAY: null
REFERENCES: null

182. GlcNAc-anhMurNAc tetrapeptide transport in via proton symport (periplasm)
   H+ [periplasm] + N-Acetyl-D-glucosamine(anhydrous)N-Acetylmuramyl-tetrapeptide [periplasm] -> H+ [cytosol] + N-Acetyl-D-glucosamine(anhydrous)N-Acetylmuramyl-tetrapeptide [cytosol]
   Genes: ampG [PA4393]
   Note: PROTEIN_ASSOCIATION: AmpG
PROTEIN_CLASS: null
SOURCE: Curation
DGR: null
DGR_ERROR: null
KEGG: null
METACYC: null
BIGG: null
IMO1056: null
KEGG_PATHWAY: null
METACYC_PATHWAY: null
MODELSEED_PATHWAY: null
REFERENCES: null

183. GlcNAc-anhMurNAc tripeptide transport in via proton symport (periplasm)
   H+ [periplasm] + N-Acetyl-D-glucosamine(anhydrous)N-Acetylmuramyl-tripeptide [periplasm] -> H+ [cytosol] + N-Acetyl-D-glucosamine(anhydrous)N-Acetylmuramyl-tripeptide [cytosol]
   Genes: ampG [PA4393]
   Note: PROTEIN_ASSOCIATION: AmpG
PROTEIN_CLASS: null
SOURCE: Curation
DGR: null
DGR_ERROR: null
KEGG: null
METACYC: null
BIGG: null
IMO1056: null
KEGG_PATHWAY: null
METACYC_PATHWAY: null
MODELSEED_PATHWAY: null
REFERENCES: null

184. GlcNAc-anhMurNAc transport in via proton symport (periplasm)
   H+ [periplasm] + N-Acetyl-D-glucosamine(anhydrous)N-Acetylmuramic acid [periplasm] -> H+ [cytosol] + N-Acetyl-D-glucosamine(anhydrous)N-Acetylmuramic acid [cytosol]
   Genes: ampG [PA4393]
   Note: PROTEIN_ASSOCIATION: AmpG
PROTEIN_CLASS: null
SOURCE: Curation
DGR: null
DGR_ERROR: null
KEGG: null
METACYC: null
BIGG: null
IMO1056: null
KEGG_PATHWAY: null
METACYC_PATHWAY: null
MODELSEED_PATHWAY: null
REFERENCES: null

185. 7,8-dihydroneopterin triphosphate transport via proton symport (periplasm to cytoplasm, reversible)
   H+ [cytosol] + 7,8-Dihydroneopterin 3'-triphosphate [cytosol] <-> H+ [periplasm] + 7,8-Dihydroneopterin 3'-triphosphate [periplasm]
   Note: PROTEIN_ASSOCIATION: null
PROTEIN_CLASS: null
SOURCE: Curation
DGR: 0
DGR_ERROR: 2
KEGG: null
METACYC: null
BIGG: null
IMO1056: null
KEGG_PATHWAY: null
METACYC_PATHWAY: null
MODELSEED_PATHWAY: null
REFERENCES: null

186. Dihydroneopterin transport via proton symport (periplasm to cytoplasm, reversible)
   H+ [cytosol] + Dihydroneopterin [cytosol] <-> H+ [periplasm] + Dihydroneopterin [periplasm]
   Note: PROTEIN_ASSOCIATION: null
PROTEIN_CLASS: null
SOURCE: Curation
DGR: 0
DGR_ERROR: 2
KEGG: null
METACYC: null
BIGG: null
IMO1056: null
KEGG_PATHWAY: null
METACYC_PATHWAY: null
MODELSEED_PATHWAY: null
REFERENCES: null

187. 2-Hydroxybutanoic acid transport via proton symport (periplasmic to cytoplasmic)
   H+ [periplasm] + 2-Hydroxybutyrate [periplasm] <-> H+ [cytosol] + 2-Hydroxybutyrate [cytosol]
   Note: PROTEIN_ASSOCIATION: null
PROTEIN_CLASS: null
SOURCE: Curation
DGR: 0
DGR_ERROR: 2
KEGG: null
METACYC: null
BIGG: null
IMO1056: null
KEGG_PATHWAY: null
METACYC_PATHWAY: null
MODELSEED_PATHWAY: null
REFERENCES: null

188. Sarcosine transport via proton symport (periplasmic to cytoplasmic)
   H+ [periplasm] + Sarcosine [periplasm] <-> H+ [cytosol] + Sarcosine [cytosol]
   Genes: (PA0220) or (PA1485) or (lysP [PA4628])
   Note: PROTEIN_ASSOCIATION: PA1485 or PA0220 or PA4628
PROTEIN_CLASS: 2.A.3
SOURCE: Curation
DGR: 0
DGR_ERROR: 2
KEGG: null
METACYC: null
BIGG: null
IMO1056: null
KEGG_PATHWAY: null
METACYC_PATHWAY: null
MODELSEED_PATHWAY: null
REFERENCES: null

189. Glycine betaine transport via proton symport (periplasmic to cytoplasmic), EC 2.A.1.6.-
   H+ [periplasm] + BET [periplasm] <-> H+ [cytosol] + BET [cytosol]
   Genes: betT1 [PA5375]
   Note: PROTEIN_ASSOCIATION: BetT1
PROTEIN_CLASS: 2.A.15
SOURCE: Curation
DGR: 0
DGR_ERROR: 2
KEGG: null
METACYC: TRANS-RXN-29A.cp
BIGG: GLYBt2pp
IMO1056: null
KEGG_PATHWAY: null
METACYC_PATHWAY: null
MODELSEED_PATHWAY: null
REFERENCES: null

190. Homocysteine transport via proton symport (periplasmic to cytoplasmic)
   H+ [periplasm] + Homocysteine [periplasm] <-> H+ [cytosol] + Homocysteine [cytosol]
   Genes: (PA0220) or (PA0322) or (PA1147) or (PA1485) or (PA3597) or (PA4072) or (PA5510)
   Note: PROTEIN_ASSOCIATION: PA1147 or PA3597 or PA5510 or PA4072 or PA0322 or PA1485 or PA0220
PROTEIN_CLASS: 2.A.3
SOURCE: Curation
DGR: 0
DGR_ERROR: 2
KEGG: null
METACYC: null
BIGG: null
IMO1056: null
KEGG_PATHWAY: null
METACYC_PATHWAY: null
MODELSEED_PATHWAY: null
REFERENCES: null

191. D-Tagatose 6-phosphate trasnport via proton symporter (periplasm to cytoplasm)
   H+ [periplasm] + D-Tagatose 6-phosphate [periplasm] <-> H+ [cytosol] + D-Tagatose 6-phosphate [cytosol]
   Note: PROTEIN_ASSOCIATION: null
PROTEIN_CLASS: null
SOURCE: Curation
DGR: 0
DGR_ERROR: 2
KEGG: null
METACYC: null
BIGG: null
IMO1056: null
KEGG_PATHWAY: null
METACYC_PATHWAY: null
MODELSEED_PATHWAY: null
REFERENCES: null

192. PPPi trasnport via proton symporter (periplasm to cytoplasm)
   H+ [periplasm] + Triphosphate [periplasm] <-> H+ [cytosol] + Triphosphate [cytosol]
   Note: PROTEIN_ASSOCIATION: null
PROTEIN_CLASS: null
SOURCE: Curation
DGR: 0
DGR_ERROR: 2
KEGG: null
METACYC: null
BIGG: null
IMO1056: null
KEGG_PATHWAY: null
METACYC_PATHWAY: null
MODELSEED_PATHWAY: null
REFERENCES: null

193. L-Lysine import via proton antiport (periplasm to cytoplasm, irreversible)
   H+ [cytosol] + L-Lysine [periplasm] -> L-Lysine [cytosol] + H+ [periplasm]
   Genes: (PA4365) or (lysP [PA4628])
   Note: PROTEIN_ASSOCIATION: PA4365 or LysP
PROTEIN_CLASS: 2.A.75.1|2.A.3.1.2
SOURCE: Opt208964
DGR: 0
DGR_ERROR: 2
KEGG: null
METACYC: null
BIGG: LYSt3|LYSt3r
IMO1056: null
KEGG_PATHWAY: null
METACYC_PATHWAY: null
MODELSEED_PATHWAY: null
REFERENCES: null

194. L-Lysine transport via L-Cadaverine antipor (periplasm to cytoplasm, reversible)
   L-Lysine [cytosol] + H+ [cytosol] + Cadaverine [periplasm] <-> Cadaverine [cytosol] + L-Lysine [periplasm] + H+ [periplasm]
   Genes: (PA1194) or (PA1819) or (arcD [PA5170])
   Note: PROTEIN_ASSOCIATION: PA1819 or PA1194 or ArcD
PROTEIN_CLASS: 2.A.3.2
SOURCE: Opt208964
DGR: 0
DGR_ERROR: 2
KEGG: null
METACYC: null
BIGG: CADVt
IMO1056: null
KEGG_PATHWAY: null
METACYC_PATHWAY: null
MODELSEED_PATHWAY: null
REFERENCES: null

195. L-Lysine import via proton symport (periplasm to cytoplasm, irreversible)
   L-Lysine [periplasm] + H+ [periplasm] -> L-Lysine [cytosol] + H+ [cytosol]
   Genes: lysP [PA4628]
   Note: PROTEIN_ASSOCIATION: LysP
PROTEIN_CLASS: 2.A.3.1.2
SOURCE: iMO1056|Opt208964
DGR: 0
DGR_ERROR: 2
KEGG: null
METACYC: TRANS-RXNBWI-115637.ce.maizeexp.LYS_LYS
BIGG: GAP1_20|LYP1|LYSt2r
IMO1056: LYSt6
KEGG_PATHWAY: null
METACYC_PATHWAY: null
MODELSEED_PATHWAY: null
REFERENCES: null